One subsystem of Aliivibrio_salmonicida_A_A25_bc69_testmultiplegenomes (TheMEMOLab/SalmonMicrobialGenomeAtlas_SMGA), a genome-scale metabolic model of Aliivibrio salmonicida: 12 reactions and 9 genes.
The model file names no subsystems; reactions are grouped by the subsystem or pathway that their identifiers have in BiGG, VMH, KEGG or MetaCyc, so a group may be only a fragment of its pathway.

- NADP+ + pant_R ⇌ H+ + NADPH + 2-Dehydropantoate in the cytosol. Pantoate NADP plus 2 oxidoreductase (EC 1.1.1.169), encoded by Aliivibrio_salmonicida_A_A25_bc69__testmultiplegenomes.RAST.CDS.732.
- H2O + 5,10-Methylenetetrahydrofolate + 3-Methyl-2-oxobutanoate ⇌ 5,6,7,8-Tetrahydrofolate + 2-Dehydropantoate in the cytosol. 5 10 Methylenetetrahydrofolate 3 methyl 2 oxobutanoate hydroxymethyltransferase (EC 2.1.2.11), encoded by Aliivibrio_salmonicida_A_A25_bc69__testmultiplegenomes.RAST.CDS.2456.
- ATP + Pantetheine → H+ + ADP + Pantetheine 4'-phosphate in the cytosol. ATP pantothenate 4 phosphotransferase (EC 2.7.1.33, 2.7.1.34), encoded by Aliivibrio_salmonicida_A_A25_bc69__testmultiplegenomes.RAST.CDS.2697.
- ATP + Pantetheine 4'-phosphate → Diphosphate + Dephospho-CoA in the cytosol. ATP pantetheine 4 phosphate adenylyltransferase (EC 2.7.7.3), encoded by Aliivibrio_salmonicida_A_A25_bc69__testmultiplegenomes.RAST.CDS.122.
- ATP + Dephospho-CoA → H+ + ADP + CoA in the cytosol. ATP dephospho CoA 3 phosphotransferase (EC 2.7.1.24), encoded by Aliivibrio_salmonicida_A_A25_bc69__testmultiplegenomes.RAST.CDS.2474.
- H+ + NADPH + alac_S ⇌ NADP+ + (R)-2,3-Dihydroxy-3-methylbutanoate in the cytosol. 2 3 Dihydroxy 3 methylbutanoate NADP plus oxidoreductase isomerizing (EC 1.1.1.86), encoded by Aliivibrio_salmonicida_A_A25_bc69__testmultiplegenomes.RAST.CDS.2800.
- (R)-2,3-Dihydroxy-3-methylbutanoate → H2O + 3-Methyl-2-oxobutanoate in the cytosol. 2 3 Dihydroxy 3 methylbutanoate hydro lyase (EC 4.2.1.9), encoded by Aliivibrio_salmonicida_A_A25_bc69__testmultiplegenomes.RAST.CDS.2830.
- CoA + Apoprotein ⇌ Adenosine 3',5'-bisphosphate + ACP in the cytosol. CoA apo acyl carrier protein pantetheinephosphotransferase (EC 2.7.8.-, 2.7.8.7), encoded by Aliivibrio_salmonicida_A_A25_bc69__testmultiplegenomes.RAST.CDS.2367.
- ATP + pnto_R → H+ + ADP + D-4'-Phosphopantothenate in the cytosol. ATP pantothenate 4 phosphotransferase (EC 2.7.1.33), encoded by Aliivibrio_salmonicida_A_A25_bc69__testmultiplegenomes.RAST.CDS.2697.
- CTP + L-Cysteine + D-4'-Phosphopantothenate → 2 H+ + Diphosphate + CMP + N-((R)-4-Phosphopantothenoyl)-L-cysteine in the cytosol. 4 Phosphopantothenate L cysteine ligase (EC 6.3.2.5), encoded by Aliivibrio_salmonicida_A_A25_bc69__testmultiplegenomes.RAST.CDS.115.
- H+ + N-((R)-4-Phosphopantothenoyl)-L-cysteine → CO2 + Pantetheine 4'-phosphate in the cytosol. N R 4 Phosphopantothenoyl L cysteine carboxy lyase (EC 4.1.1.36), encoded by Aliivibrio_salmonicida_A_A25_bc69__testmultiplegenomes.RAST.CDS.115.
- ATP + L-Cysteine + D-4'-Phosphopantothenate → 2 H+ + Diphosphate + AMP + N-((R)-4-Phosphopantothenoyl)-L-cysteine in the cytosol. 4 Phosphopantothenate L cysteine ligase (EC 6.3.2.5, 6.3.2.51), encoded by Aliivibrio_salmonicida_A_A25_bc69__testmultiplegenomes.RAST.CDS.115.

Subsystem: Pantothenate and CoA biosynthesis